One subsystem of AGORA2 Blautia nov ERR2221265, a genome-scale metabolic model of Blautia nov ERR2221265, version 2.01: 16 reactions and 24 genes.

1. Deoxyribokinase, EC 2.7.1.15
   ATP + 2-deoxy-D-ribose → 2-deoxy-D-ribose 5-phosphate(2-) + ADP + H+  (cytosol)
   Genes: ERR2221265.contigs.RAST.CDS.1969 or ERR2221265.contigs.RAST.CDS.2854

2. 2-Deoxy-D-Ribose 1-Phosphate 1, 5-Phosphomutase Ec:5.4.2.7
   2-Deoxy-D-ribose 1-phosphate ⇌ 2-deoxy-D-ribose 5-phosphate(2-)  (cytosol)
   Genes: ERR2221265.contigs.RAST.CDS.960

3. 6-Phosphogluconolactonase, EC 3.1.1.31
   6-phospho-D-glucono-1,5-lactone + H2O → 6-Phospho-D-gluconate + H+  (cytosol)
   Genes: ERR2221265.contigs.RAST.CDS.2826

4. Phosphopentomutase, EC 5.4.2.-, 5.4.2.2, 5.4.2.7
   alpha-D-Ribose 1-phosphate ⇌ alpha-D-Ribose 5-phosphate  (cytosol)
   Genes: ERR2221265.contigs.RAST.CDS.960

5. Phosphoribosylpyrophosphate Synthetase, EC 2.7.6.1
   ATP + alpha-D-Ribose 5-phosphate ⇌ AMP + H+ + 5-Phospho-alpha-D-ribose 1-diphosphate  (cytosol)
   Genes: ERR2221265.contigs.RAST.CDS.3252 or ERR2221265.contigs.RAST.CDS.827

6. Ribose-5-Phosphate Isomerase, EC 5.3.1.6
   alpha-D-Ribose 5-phosphate ⇌ D-ribulose 5-phosphate(2-)  (cytosol)
   Genes: ERR2221265.contigs.RAST.CDS.2853 or ERR2221265.contigs.RAST.CDS.1499

7. Ribulose 5-Phosphate 3-Epimerase, EC 5.1.3.1
   D-ribulose 5-phosphate(2-) ⇌ D-xylulose 5-phosphate(2-)  (cytosol)
   Genes: ERR2221265.contigs.RAST.CDS.1951

8. Transketolase, EC 2.2.1.1
   alpha-D-Ribose 5-phosphate + D-xylulose 5-phosphate(2-) ⇌ Glyceraldehyde 3-phosphate + Sedoheptulose 7-phosphate  (cytosol)
   Genes: ERR2221265.contigs.RAST.CDS.803 or ERR2221265.contigs.RAST.CDS.804

9. Transaldolase, EC 2.2.1.2
   Glyceraldehyde 3-phosphate + Sedoheptulose 7-phosphate ⇌ D-Erythrose 4-phosphate + D-Fructose 6-phosphate  (cytosol)
   Genes: ERR2221265.contigs.RAST.CDS.805

10. Sedoheptulose 1,7-bisphosphate D-glyceraldehyde-3-phosphate-lyase, EC 4.1.2.13
   Sedoheptulose 1,7-bisphosphate ⇌ Dihydroxyacetone phosphate + D-Erythrose 4-phosphate  (cytosol)
   Genes: ERR2221265.contigs.RAST.CDS.1572 or ERR2221265.contigs.RAST.CDS.1806 or ERR2221265.contigs.RAST.CDS.1818 or ERR2221265.contigs.RAST.CDS.1968

11. Transketolase, EC 2.2.1.1
   D-Erythrose 4-phosphate + D-xylulose 5-phosphate(2-) ⇌ D-Fructose 6-phosphate + Glyceraldehyde 3-phosphate  (cytosol)
   Genes: ERR2221265.contigs.RAST.CDS.803 or ERR2221265.contigs.RAST.CDS.804

12. ATPSedoheptulose 7-phosphate 1-phosphotransferase, EC 2.7.1.11
   ATP + Sedoheptulose 7-phosphate → ADP + H+ + Sedoheptulose 1,7-bisphosphate  (cytosol)
   Genes: ERR2221265.contigs.RAST.CDS.2879 or ERR2221265.contigs.RAST.CDS.1680 or ERR2221265.contigs.RAST.CDS.810 or ERR2221265.contigs.RAST.CDS.1577

13. Ribokinase, EC 2.7.1.15
   ATP + D-ribose → ADP + H+ + alpha-D-Ribose 5-phosphate  (cytosol)
   Genes: ERR2221265.contigs.RAST.CDS.1969 or ERR2221265.contigs.RAST.CDS.2854

14. D-Ribulokinase, EC 2.7.1.47
   ATP + D-ribulose → ADP + H+ + D-ribulose 5-phosphate(2-)  (cytosol)
   Genes: ERR2221265.contigs.RAST.CDS.748

15. L-ribulokinase (L-ribulose), EC 2.7.1.16
   ATP + L-Ribulose → ADP + H+ + L-Ribulose 5-phosphate  (cytosol)
   Genes: ERR2221265.contigs.RAST.CDS.748

16. Xylulokinase, EC 2.7.1.17
   ATP + D-xylulose → ADP + H+ + D-xylulose 5-phosphate(2-)  (cytosol)
   Genes: ERR2221265.contigs.RAST.CDS.1816 or ERR2221265.contigs.RAST.CDS.703 or ERR2221265.contigs.RAST.CDS.1810

Genes: ERR2221265.contigs.RAST.CDS.1969, ERR2221265.contigs.RAST.CDS.2854, ERR2221265.contigs.RAST.CDS.1572, ERR2221265.contigs.RAST.CDS.1806, ERR2221265.contigs.RAST.CDS.1818, ERR2221265.contigs.RAST.CDS.1968, ERR2221265.contigs.RAST.CDS.2879, ERR2221265.contigs.RAST.CDS.1680, ERR2221265.contigs.RAST.CDS.810, ERR2221265.contigs.RAST.CDS.1577, ERR2221265.contigs.RAST.CDS.2826, ERR2221265.contigs.RAST.CDS.960, ERR2221265.contigs.RAST.CDS.3252, ERR2221265.contigs.RAST.CDS.827, ERR2221265.contigs.RAST.CDS.748, ERR2221265.contigs.RAST.CDS.1951, ERR2221265.contigs.RAST.CDS.2853, ERR2221265.contigs.RAST.CDS.1499, ERR2221265.contigs.RAST.CDS.805, ERR2221265.contigs.RAST.CDS.803, ERR2221265.contigs.RAST.CDS.804, ERR2221265.contigs.RAST.CDS.1816, ERR2221265.contigs.RAST.CDS.703, ERR2221265.contigs.RAST.CDS.1810

Subsystem: Pentose phosphate pathway